Murein Recycling in an organism that the file does not name
Subsystem of Halo_GEM_v1.1 (Halo-GEM), a genome-scale metabolic model of an organism that the file does not name. It holds 26 reactions and 20 genes.

1. L-alanyl-gamma-L-glutamate peptidase, EC 3.4.13.18
   H2O + L-alanine-L-glutamate => L-Glutamate + L-Alanine  (cytosol)
   Genes: TD01GL003160
   Rhea 29335, 29336; MetaNetX MNXR101011

2. Murein D,D-endopeptidase (murein5px4p) (periplasm)
   H2O + Two disacharide linked murein units, pentapeptide crosslinked tetrapeptide (A2pm->D-ala) (middle of chain) => Two linked disacharide pentapeptide and tetrapeptide murein units (uncrosslinked, middle of chain)  (periplasm)
   Genes: TD01GL002457 or TD01GL000900 or TD01GL003138 or TD01GL000314
   MetaNetX MNXR101436

3. Murein D,D-endopeptidase (murein3px4p) (periplasm)
   H2O + Two disacharide linked murein units, tripeptide crosslinked tetrapeptide (A2pm->D-ala) (middle of chain) => Two linked disacharide tetrapeptide and tripeptide murein units (uncrosslinked, middle of chain)  (periplasm)
   Genes: TD01GL002457 or TD01GL000900 or TD01GL003138 or TD01GL000314
   MetaNetX MNXR101435

4. Murein lytic transglycosylase (murein4p3p) (periplasm)
   Two linked disacharide tetrapeptide and tripeptide murein units (uncrosslinked, middle of chain) => N-Acetyl-D-glucosamine(anhydrous)N-Acetylmuramyl-tripeptide + N-Acetyl-D-glucosamine(anhydrous)N-Acetylmuramyl-tetrapeptide  (periplasm)
   Genes: TD01GL001768 or TD01GL002363 or TD01GL002263 or TD01GL001565 or TD01GL003100
   MetaNetX MNXR101627

5. N-Acetyl-D-glucosamine(anhydrous)N-Acetylmuramyl-tripeptide amidase (periplasm)
   H2O + N-Acetyl-D-glucosamine(anhydrous)N-Acetylmuramyl-tripeptide => L-alanine-D-glutamate-meso-2,6-diaminoheptanedioate + N-Acetyl-D-glucosamine(anhydrous)N-Acetylmuramic acid  (periplasm)
   Genes: TD01GL002379
   MetaNetX MNXR95543

6. Tripeptide (LalaDgluMdap) transport via ABC system (periplasm)
   ATP [cytosol] + H2O [cytosol] + L-alanine-D-glutamate-meso-2,6-diaminoheptanedioate [periplasm] => ADP [cytosol] + Phosphate [cytosol] + L-alanine-D-glutamate-meso-2,6-diaminoheptanedioate [cytosol] + H+ [cytosol]
   Genes: TD01GL000478 and TD01GL001765 and TD01GL001766 and TD01GL001767
   MetaNetX MNXR94970

7. UDP-N-acetylmuramate:L-alanyl-gamma-D-glutamyl-meso-diaminopimelate ligase
   ATP + UDP-N-acetylmuramate + L-alanine-D-glutamate-meso-2,6-diaminoheptanedioate => ADP + Phosphate + H+ + UDP-N-acetylmuramoyl-L-alanyl-D-gamma-glutamyl-meso-2,6-diaminopimelate  (cytosol)
   Genes: TD01GL001553
   MetaNetX MNXR105115

8. GlcNAc-anhMurNAc transport in via proton symport (periplasm)
   H+ [periplasm] + N-Acetyl-D-glucosamine(anhydrous)N-Acetylmuramic acid [periplasm] => H+ [cytosol] + N-Acetyl-D-glucosamine(anhydrous)N-Acetylmuramic acid [cytosol]
   Genes: TD01GL002152
   MetaNetX MNXR95555

9. N-Acetyl-D-glucosamine(anhydrous)N-Acetylmuramyl beta -1,4-N-acetylglucosaminidase
   H2O + N-Acetyl-D-glucosamine(anhydrous)N-Acetylmuramic acid => N-Acetyl-D-glucosamine + 1,6-anhydrous-N-Acetylmuramate  (cytosol)
   Genes: TD01GL001680
   MetaNetX MNXR95550

10. 1,6-anhydrous-N-Acetylmuramate kinase
   ATP + H2O + 1,6-anhydrous-N-Acetylmuramate => ADP + N-acetylmuramate 6-phosphate + H+  (cytosol)
   Genes: TD01GL000389
   MetaNetX MNXR95840

11. GlcNAc-anhMurNAc tripeptide transport in via proton symport (periplasm)
   N-Acetyl-D-glucosamine(anhydrous)N-Acetylmuramyl-tripeptide [periplasm] + H+ [periplasm] => N-Acetyl-D-glucosamine(anhydrous)N-Acetylmuramyl-tripeptide [cytosol] + H+ [cytosol]
   Genes: TD01GL002152
   MetaNetX MNXR95545

12. N-Acetyl-D-glucosamine(anhydrous)N-Acetylmuramyl-tripeptide amidase
   H2O + N-Acetyl-D-glucosamine(anhydrous)N-Acetylmuramyl-tripeptide => L-alanine-D-glutamate-meso-2,6-diaminoheptanedioate + N-Acetyl-D-glucosamine(anhydrous)N-Acetylmuramic acid  (cytosol)
   Genes: TD01GL003064
   MetaNetX MNXR95543

13. N-Acetyl-D-glucosamine(anhydrous)N-Acetylmuramyl-tripeptide beta -1,4-N-acetylglucosaminidase
   H2O + N-Acetyl-D-glucosamine(anhydrous)N-Acetylmuramyl-tripeptide => 1,6-anhydrous-N-Acetylmuramyl-tripeptide + N-Acetyl-D-glucosamine  (cytosol)
   Genes: TD01GL001680
   MetaNetX MNXR95544

14. Anhydrous-N-Acetylmuramyl-tripeptide amidase
   H2O + 1,6-anhydrous-N-Acetylmuramyl-tripeptide => L-alanine-D-glutamate-meso-2,6-diaminoheptanedioate + 1,6-anhydrous-N-Acetylmuramate  (cytosol)
   Genes: TD01GL003064
   MetaNetX MNXR95792

15. N-Acetyl-D-glucosamine(anhydrous)N-Acetylmuramyl-tetrapeptide amidase (periplasm)
   H2O + N-Acetyl-D-glucosamine(anhydrous)N-Acetylmuramyl-tetrapeptide => L-alanine-D-glutamate-meso-2,6-diaminoheptanedioate-D-alanine + N-Acetyl-D-glucosamine(anhydrous)N-Acetylmuramic acid  (periplasm)
   Genes: TD01GL002379
   MetaNetX MNXR95546

16. Tetrapeptide (LalaDgluMdapDala) transport via ABC system (periplasm)
   ATP [cytosol] + H2O [cytosol] + L-alanine-D-glutamate-meso-2,6-diaminoheptanedioate-D-alanine [periplasm] => ADP [cytosol] + Phosphate [cytosol] + L-alanine-D-glutamate-meso-2,6-diaminoheptanedioate-D-alanine [cytosol] + H+ [cytosol]
   Genes: TD01GL000478 and TD01GL001765 and TD01GL001766 and TD01GL001767
   MetaNetX MNXR95050

17. UDP-N-acetylmuramate:L-alanyl-gamma-D-glutamyl-meso-diaminopimelate-D-alanine ligase
   ATP + UDP-N-acetylmuramate + L-alanine-D-glutamate-meso-2,6-diaminoheptanedioate-D-alanine => ADP + Phosphate + H+ + UDP-N-acetylmuramoyl-L-alanyl-D-gamma-glutamyl-meso-2,6-diaminopimelate-D-alanine  (cytosol)
   Genes: TD01GL001553
   MetaNetX MNXR105117

18. GlcNAc-anhMurNAc tetrapeptide transport in via proton symport (periplasm)
   N-Acetyl-D-glucosamine(anhydrous)N-Acetylmuramyl-tetrapeptide [periplasm] + H+ [periplasm] => N-Acetyl-D-glucosamine(anhydrous)N-Acetylmuramyl-tetrapeptide [cytosol] + H+ [cytosol]
   Genes: TD01GL002152
   MetaNetX MNXR95549

19. N-Acetyl-D-glucosamine(anhydrous)N-Acetylmuramyl-tetrapeptide amidase
   H2O + N-Acetyl-D-glucosamine(anhydrous)N-Acetylmuramyl-tetrapeptide => L-alanine-D-glutamate-meso-2,6-diaminoheptanedioate-D-alanine + N-Acetyl-D-glucosamine(anhydrous)N-Acetylmuramic acid  (cytosol)
   Genes: TD01GL003064
   MetaNetX MNXR95546

20. N-Acetyl-D-glucosamine(anhydrous)N-Acetylmuramyl-tetrapeptide beta -1,4-N-acetylglucosaminidase
   H2O + N-Acetyl-D-glucosamine(anhydrous)N-Acetylmuramyl-tetrapeptide => N-Acetyl-D-glucosamine + 1,6-anhydrous-N-Acetylmuramyl-tetrapeptide  (cytosol)
   Genes: TD01GL001680
   MetaNetX MNXR95548

21. Anhydrous-N-Acetylmuramyl-tetrapeptide amidase
   H2O + 1,6-anhydrous-N-Acetylmuramyl-tetrapeptide => L-alanine-D-glutamate-meso-2,6-diaminoheptanedioate-D-alanine + 1,6-anhydrous-N-Acetylmuramate  (cytosol)
   Genes: TD01GL003064
   MetaNetX MNXR95793

22. Murein D,D-endopeptidase (murein4px4px4p) (periplasm)
   H2O + Three disacharide linked murein units (tetrapeptide crosslinked tetrapeptide (A2pm->D-ala) & tetrapeptide corsslinked tetrapeptide (A2pm->D-ala)) (middle of chain) => Three disacharide linked murein units (tetrapeptide crosslinked tetrapeptide (A2pm->D-ala), one uncrosslinked tetrapaptide) (middle of chain)  (periplasm)
   Genes: TD01GL002457 or TD01GL000900 or TD01GL003138 or TD01GL000314
   MetaNetX MNXR101437

23. Murein lytic transglycosylase (murein4px4p4p) (periplasm)
   Three disacharide linked murein units (tetrapeptide crosslinked tetrapeptide (A2pm->D-ala), one uncrosslinked tetrapaptide) (middle of chain) => N-Acetyl-D-glucosamine(anhydrous)N-Acetylmuramyl-tetrapeptide + Two disacharide linked murein units, tetrapeptide corsslinked tetrapeptide (A2pm->D-ala) (middle of chain)  (periplasm)
   Genes: TD01GL001768 or TD01GL002363 or TD01GL002263 or TD01GL001565 or TD01GL003100
   MetaNetX MNXR101629

24. Murein D,D-endopeptidase (murein4px4p) (periplasm)
   H2O + Two disacharide linked murein units, tetrapeptide corsslinked tetrapeptide (A2pm->D-ala) (middle of chain) => Two linked disacharide tetrapeptide murein units (uncrosslinked, middle of chain)  (periplasm)
   Genes: TD01GL002457 or TD01GL000900 or TD01GL003138 or TD01GL000314
   MetaNetX MNXR101434

25. Murein lytic transglycosylase (murein4p4p) (periplasm)
   Two linked disacharide tetrapeptide murein units (uncrosslinked, middle of chain) => 2 N-Acetyl-D-glucosamine(anhydrous)N-Acetylmuramyl-tetrapeptide  (periplasm)
   Genes: TD01GL001768 or TD01GL002363 or TD01GL002263 or TD01GL001565 or TD01GL003100
   MetaNetX MNXR101626

26. Murein lytic transglycosylase (murein3p3p) (periplasm)
   Two linked disacharide tripeptide murein units (uncrosslinked, middle of chain) => 2 N-Acetyl-D-glucosamine(anhydrous)N-Acetylmuramyl-tripeptide  (periplasm)
   Genes: TD01GL001768 or TD01GL002363 or TD01GL002263 or TD01GL001565 or TD01GL003100
   MetaNetX MNXR101628